RNA polymerase - Methanobacterium sp. ERen5
KEGG pathway meer03020
Organism: Methanobacterium sp. ERen5 (Prokaryotes > Archaea > Methanobacteriota > Methanobacterium)
Derived from the reference map by orthology, which does not show that the pathway is active here.
Class: Genetic Information Processing > Transcription

[Genes]
rpoB (NKF70_07910): (GenBank) DNA-directed RNA polymerase subunit B [K03044; EC 2.7.7.6]
NKF70_07905: DNA-directed RNA polymerase subunit B'' [K03045; EC 2.7.7.6]
NKF70_02560: DNA-directed RNA polymerase subunit D [K03047; EC 2.7.7.6]
NKF70_06060: DNA-directed RNA polymerase subunit L [K03056; EC 2.7.7.6]
NKF70_03675: DNA-directed RNA polymerase [K03049; EC 2.7.7.6]
NKF70_06095: RNA polymerase Rpb4 family protein [K03051; EC 2.7.7.6]
NKF70_07900: DNA-directed RNA polymerase subunit H [K03053; EC 2.7.7.6]
NKF70_02530: DNA-directed RNA polymerase subunit K [K03055; EC 2.7.7.6]
NKF70_02540: DNA-directed RNA polymerase subunit N [K03058; EC 2.7.7.6]
NKF70_09215: DNA-directed RNA polymerase subunit P [K03059; EC 2.7.7.6]
